39778.224 (emmamglass/PATHGENN): Pentose phosphate pathway
Organism: Veillonella dispar
14 reactions and 19 genes.
The model file names no subsystems; reactions are grouped by the subsystem or pathway that their identifiers have in BiGG, VMH, KEGG or MetaCyc, so a group may be only a fragment of its pathway.
The model names genes by KEGG entries, such as caer:CSV91_07250. These are probably homologs, not this organism's own genes.

- Glycerate + ATP <-> 2-Phospho-D-glycerate + ADP + H+ in the cytosol. ATP:(R)-glycerate 2-phosphotransferase (EC 2.7.1.-, 2.7.1.165, 2.7.1.31), encoded by caer:CSV91_07250.
- Ribose 1-phosphate <-> alpha-D-Ribose 5-phosphate in the cytosol. Phosphoglucomutase (EC 5.4.2.2, 5.4.2.7), encoded by vdn:NCTC11831_01672 or vdn:NCTC11831_01176 or salx:SALLE_v1c03860.
- D-Xylulose5-phosphate + alpha-D-Ribose 5-phosphate <-> Sedoheptulose7-phosphate + Glyceraldehyde3-phosphate in the cytosol. Transketolase (EC 2.2.1.1), encoded by vdn:NCTC11831_01145 or vdn:NCTC11831_01146.
- deoxyribose-5-phosphate <-> Acetaldehyde + Glyceraldehyde3-phosphate in the cytosol. 2-Deoxy-D-Ribose-5-Phosphate Acetaldehyde-Lyase (D-Glyceraldehyde-3-Phosphate-Forming) (EC 4.1.2.4), encoded by vdn:NCTC11831_00390.
- D-Xylulose5-phosphate + D-Erythrose4-phosphate <-> 6-O-phosphonato-beta-D-fructofuranose + Glyceraldehyde3-phosphate in the cytosol. D-Fructose 6-phosphate:D-glyceraldehyde-3-phosphate glycolaldehyde transferase (EC 2.2.1.1), encoded by vdn:NCTC11831_01145 or vdn:NCTC11831_01146.
- Glyceraldehyde3-phosphate + Sedoheptulose7-phosphate <-> D-fructose-6-phosphate + D-Erythrose4-phosphate in the cytosol. Transaldolase (EC 2.2.1.2), encoded by vdn:NCTC11831_01425.
- D-Ribose + ATP <-> ADP + H+ + ribose-5-phosphate in the cytosol. Ribokinase (EC 2.7.1.15), encoded by vdn:NCTC11831_00109 or gim:F1728_10475.
- ribose-5-phosphate <-> D-Ribulose5-phosphate in the cytosol. 5-phosphoribose isomerase (EC 5.3.1.6), encoded by vat:B7L28_05100 or tte:TTE0146 or pcay:FRD00_24375 or vdn:NCTC11831_00799.
- 6-Phospho-D-gluconate + NADP <-> NADPH + CO2 + D-Ribulose5-phosphate in the cytosol. Phosphogluconate Dehydrogenase (Decarboxylating) (EC 1.1.1.351, 1.1.1.44), encoded by mkr:MKOR_00050 or snu:SPNA45_01674.
- D-Ribulose5-phosphate <-> D-Xylulose5-phosphate in the cytosol. Erythrose-4-Phosphate Epimerase (EC 5.1.3.1), encoded by vdn:NCTC11831_01090.
- ATP + ribose-5-phosphate <-> AMP + H+ + PRPP in the cytosol. 5-phosphoribose pyrophosphorylase (EC 2.7.6.1), encoded by vdn:NCTC11831_01330.
- deoxyribose-1-phosphate <-> deoxyribose-5-phosphate in the cytosol. 2-Deoxy-D-ribose 1-phosphate 1,5-phosphomutase (EC 5.4.2.7), encoded by vdn:NCTC11831_01176.
- ADP + H+ + deoxyribose-5-phosphate <-> Thyminose + ATP in the cytosol. Deoxyribokinase (EC 2.7.1.15), encoded by vdn:NCTC11831_00109 or gim:F1728_10475.
- 6-phospho-D-glucono-1-5-lactone + H2O <-> H+ + 6-Phospho-D-gluconate in the cytosol. 6-Phosphogluconolactonase (EC 3.1.1.31), encoded by vdn:NCTC11831_01554.

Genes: caer:CSV91_07250, vdn:NCTC11831_00390, vdn:NCTC11831_01672, vdn:NCTC11831_01176, salx:SALLE_v1c03860, vdn:NCTC11831_01145, vdn:NCTC11831_01146, vdn:NCTC11831_00109, gim:F1728_10475, vat:B7L28_05100, tte:TTE0146, pcay:FRD00_24375, vdn:NCTC11831_00799, mkr:MKOR_00050, snu:SPNA45_01674, vdn:NCTC11831_01330, vdn:NCTC11831_01554, vdn:NCTC11831_01425, vdn:NCTC11831_01090